One subsystem of 267671.5 (emmamglass/PATHGENN), a genome-scale metabolic model of Leptospira interrogans serovar Copenhageni str. Fiocruz L1-130: 20 reactions and 12 genes.
The model file names no subsystems; reactions are grouped by the subsystem or pathway that their identifiers have in BiGG, VMH, KEGG or MetaCyc, so a group may be only a fragment of its pathway.
Identifiers like rso:RSc0992 are KEGG genes, often of other species, which seem to stand in for this genome's matching genes.

- 2,3-Epoxyaflatoxin B1 + GSH <-> Aflatoxin B1exo-8,9-epoxide-GSH in the cytosol. glutathione-S-transferase (EC 2.5.1.18), encoded by rso:RSc0992 or lil:LA_0595 or sjp:SJA_C1-19860 or pmt:PMT_1961 or lil:LA_2623 or rsm:CMR15_20106.
- 2,2-Dichlorooxirane + GSH <-> 2-(S-Glutathionyl)acetyl chloride + Cl- + H+ in the cytosol. 1,1-Dichloroethylene-Epoxide:Glutathione S-(Chloroepoxyethyl)Transferase [2-(S-Glutathionyl)Acetyl-Chloride-Forming] (EC 2.5.1.18), encoded by rso:RSc0992 or lil:LA_0595 or sjp:SJA_C1-19860 or pmt:PMT_1961 or lil:LA_2623 or rsm:CMR15_20106.
- TCE + GSH <-> DCVG + H+ + Cl- in the cytosol. Trichloroethene:Glutathione S-(1,2-Dichlorovinyl)Transferase (EC 2.5.1.18), encoded by rso:RSc0992 or lil:LA_0595 or sjp:SJA_C1-19860 or pmt:PMT_1961 or lil:LA_2623 or rsm:CMR15_20106.
- GSH + 2-(S-Glutathionyl)acetyl chloride <-> 2-(S-Glutathionyl)acetyl glutathione + H+ + Cl- in the cytosol. 2-(S-Glutathionyl)Acetyl-Chloride:Glutathione 2-(S-Glutathionyl)Acetyltransferase (EC 2.5.1.18), encoded by rso:RSc0992 or lil:LA_0595 or sjp:SJA_C1-19860 or pmt:PMT_1961 or lil:LA_2623 or rsm:CMR15_20106.
- Chloroacetyl chloride + GSH <-> S-(2-Chloroacetyl)glutathione + H+ + Cl- in the cytosol. Chloroacetyl-Chloride:Glutathione S-Chloroacetyltransferase (EC 2.5.1.18), encoded by rso:RSc0992 or lil:LA_0595 or sjp:SJA_C1-19860 or pmt:PMT_1961 or lil:LA_2623 or rsm:CMR15_20106.
- 1-Nitronaphthalene-5,6-oxide + GSH <-> 1-Nitro-5-hydroxy-6-glutathionyl-5,6-dihydronaphthalene in the cytosol. 1-Nitro-5-Hydroxy-6-Glutathionyl-5,6-Dihydronaphthalene Glutathione-Lyase (Epoxide-Forming) (EC 2.5.1.18), encoded by rso:RSc0992 or lil:LA_0595 or sjp:SJA_C1-19860 or pmt:PMT_1961 or lil:LA_2623 or rsm:CMR15_20106.
- 1-Nitronaphthalene-7,8-oxide + GSH <-> 1-Nitro-7-hydroxy-8-glutathionyl-7,8-dihydronaphthalene in the cytosol. 1-Nitro-7-Hydroxy-8-Glutathionyl-7,8-Dihydronaphthalene Glutathione-Lyase (Epoxide-Forming) (EC 2.5.1.18), encoded by rso:RSc0992 or lil:LA_0595 or sjp:SJA_C1-19860 or pmt:PMT_1961 or lil:LA_2623 or rsm:CMR15_20106.
- Bromobenzene-2,3-oxide + GSH <-> 2,3-Dihydro-2-S-glutathionyl-3-hydroxy bromobenzene in the cytosol. 2,3-Dihydro-2-S-Glutathionyl-3-Hydroxy Bromobenzene Glutathione-Lyase (Epoxide-Forming) (EC 2.5.1.18), encoded by rso:RSc0992 or lil:LA_0595 or sjp:SJA_C1-19860 or pmt:PMT_1961 or lil:LA_2623 or rsm:CMR15_20106.
- Benzo[a]pyrene-cis-7,8-dihydrodiol + GSH <-> 7,8-Dihydro-7-hydroxy-8-S-glutathionyl-benzo[a]pyrene + H2O in the cytosol. 7,8-dihydro-7-hydroxy-8-S-glutathionyl-benzo[a]pyrene hydrolase (EC 2.5.1.18), encoded by rso:RSc0992 or lil:LA_0595 or sjp:SJA_C1-19860 or pmt:PMT_1961 or lil:LA_2623 or rsm:CMR15_20106.
- (1S,2R)-Naphthalene epoxide + GSH <-> (1S)-Hydroxy-(2S)-glutathionyl-1,2-dihydronaphthalene in the cytosol. (1S)-Hydroxy-(2S)-Glutathionyl-1,2-Dihydronaphthalene Glutathione-Lyase (Epoxide-Forming) (EC 2.5.1.18), encoded by rso:RSc0992 or lil:LA_0595 or sjp:SJA_C1-19860 or pmt:PMT_1961 or lil:LA_2623 or rsm:CMR15_20106.
- 2,2-Dichloroacetaldehyde + GSH <-> S-(2,2-Dichloro-1-hydroxy)ethyl glutathione in the cytosol. S-(2,2-Dichloro-1-Hydroxy)Ethyl-Glutathione 2,2-Dichloroacetaldehyde-Lyase (Glutathione-Forming) (EC 2.5.1.18), encoded by rso:RSc0992 or lil:LA_0595 or sjp:SJA_C1-19860 or pmt:PMT_1961 or lil:LA_2623 or rsm:CMR15_20106.
- Benzo[a]pyrene-4,5-oxide + GSH <-> 4,5-Dihydro-4-hydroxy-5-S-glutathionyl-benzo[a]pyrene in the cytosol. 4,5-Dihydro-4-Hydroxy-5-S-Glutathionyl-Benzo[A]Pyrene Glutathione-Lyase (Epoxide-Forming) (EC 2.5.1.18), encoded by rso:RSc0992 or lil:LA_0595 or sjp:SJA_C1-19860 or pmt:PMT_1961 or lil:LA_2623 or rsm:CMR15_20106.
- 2-Bromoacetaldehyde + GSH <-> HBr + S-(Formylmethyl)glutathione + H+ in the cytosol. 2-Bromoacetaldehyde:Glutathione S-(Formylmethyl)Transferase (EC 2.5.1.18), encoded by rso:RSc0992 or lil:LA_0595 or sjp:SJA_C1-19860 or pmt:PMT_1961 or lil:LA_2623 or rsm:CMR15_20106.
- 1,2-Dibromoethane + GSH <-> Glutathione episulfonium ion + H+ + 2 HBr in the cytosol. 1,2-Dibromoethane:Glutathione Ethylenetransferase (EC 2.5.1.18), encoded by rso:RSc0992 or lil:LA_0595 or sjp:SJA_C1-19860 or pmt:PMT_1961 or lil:LA_2623 or rsm:CMR15_20106.
- GSH + (1S,2R)-Naphthalene epoxide <-> (1R)-Glutathionyl-(2R)-hydroxy-1,2-dihydronaphthalene in the cytosol. (1R)-Glutathionyl-(2R)-Hydroxy-1,2-Dihydronaphthalene Glutathione-Lyase (Epoxide-Forming) (EC 2.5.1.18), encoded by rso:RSc0992 or lil:LA_0595 or sjp:SJA_C1-19860 or pmt:PMT_1961 or lil:LA_2623 or rsm:CMR15_20106.
- Bromobenzene-3,4-oxide + GSH <-> 3,4-Dihydro-3-hydroxy-4-S-glutathionyl bromobenzene in the cytosol. 3,4-Dihydro-3-Hydroxy-4-S-Glutathionyl Bromobenzene Glutathione-Lyase (Epoxide-Forming) (EC 2.5.1.18), encoded by rso:RSc0992 or lil:LA_0595 or sjp:SJA_C1-19860 or pmt:PMT_1961 or lil:LA_2623 or rsm:CMR15_20106.
- GSH + 1-Nitronaphthalene-5,6-oxide <-> 1-Nitro-5-glutathionyl-6-hydroxy-5,6-dihydronaphthalene in the cytosol. 1-Nitro-5-Glutathionyl-6-Hydroxy-5,6-Dihydronaphthalene Glutathione-Lyase (Epoxide-Forming) (EC 2.5.1.18), encoded by rso:RSc0992 or lil:LA_0595 or sjp:SJA_C1-19860 or pmt:PMT_1961 or lil:LA_2623 or rsm:CMR15_20106.
- (1R,2S)-Naphthalene epoxide + GSH <-> (1R)-Hydroxy-(2R)-glutathionyl-1,2-dihydronaphthalene in the cytosol. (1R)-Hydroxy-(2R)-Glutathionyl-1,2-Dihydronaphthalene Glutathione-Lyase (Epoxide-Forming) (EC 2.5.1.18), encoded by rso:RSc0992 or lil:LA_0595 or sjp:SJA_C1-19860 or pmt:PMT_1961 or lil:LA_2623 or rsm:CMR15_20106.
- GSH + 1-Nitronaphthalene-7,8-oxide <-> 1-Nitro-7-glutathionyl-8-hydroxy-7,8-dihydronaphthalene in the cytosol. 1-Nitro-7-Glutathionyl-8-Hydroxy-7,8-Dihydronaphthalene Glutathione-Lyase (Epoxide-Forming) (EC 2.5.1.18), encoded by rso:RSc0992 or lil:LA_0595 or sjp:SJA_C1-19860 or pmt:PMT_1961 or lil:LA_2623 or rsm:CMR15_20106.
- Chloral hydrate + NADH + H+ <-> Trichloroethanol + H2O + NAD in the cytosol. Trichloroethanol:NAD+ oxidoreductase (EC 1.1.1.1), encoded by bxe:Bxe_C1266 or lic:LIC_11586 or tpe:Tpen_1516 or lil:LA_3354 or lic:LIC_11357 or lil:LA_0325.

Genes: rso:RSc0992, lil:LA_0595, sjp:SJA_C1-19860, pmt:PMT_1961, lil:LA_2623, rsm:CMR15_20106, bxe:Bxe_C1266, lic:LIC_11586, tpe:Tpen_1516, lil:LA_3354, lic:LIC_11357, lil:LA_0325

Subsystem: Metabolism of xenobiotics by cytochrome P450